One subsystem of Path2Models BMID000000140530, a genome-scale metabolic model of Bacillus licheniformis (strain DSM 13 / ATCC 14580): 26 reactions and 39 genes.
The model assigns no subsystems; reactions are grouped by the KEGG pathway of their KEGG reaction, so a group may be only a fragment of its pathway. Arrows are two-way because the pipeline did not curate directions.

reaction | equation | compartment | EC | gene rule | PMID
D-fructose-1,6-bisphosphate D-glyceraldehyde-3-phosphate-lyase (glycerone-phosphate-forming) | D-fructofuranose 1,6-bisphosphate(4-) <=> D-glyceraldehyde 3-phosphate + glycerone phosphate | intracellular | 4.1.2.13 | BL03969 | -
ATP:D-fructose-6-phosphate 1-phosphotransferase | H(+) + D-fructofuranose 1,6-bisphosphate(4-) + ADP <=> ATP + beta-D-fructofuranose 6-phosphate(2-) | intracellular | 2.7.1.11 | BL00403 or BL03972 | -
D-Fructose-1,6-bisphosphate 1-phosphohydrolase | H2O + D-fructofuranose 1,6-bisphosphate(4-) <=> beta-D-fructofuranose 6-phosphate(2-) + phosphate | intracellular | 3.1.3.11 | BL03972 or BL00403 | -
D-arabino-hex-3-ulose-6-phosphate isomerase | beta-D-fructofuranose 6-phosphate(2-) <=> D-arabino-hex-3-ulose 6-phosphate(2-) | intracellular | 5.3.1.27 | BL02046 | -
D-arabino-hex-3-ulose-6-phosphate formaldehyde-lyase (D-ribulose-5-phosphate-forming) | D-ribulose 5-phosphate(2-) + formaldehyde <=> D-arabino-hex-3-ulose 6-phosphate(2-) | intracellular | 4.1.2.-, 4.1.2.43 | BL02045 | -
3-Phosphoserine:2-oxoglutarate aminotransferase | 2-oxoglutarate + O-phospho-L-serine <=> 3-phospho-hydroxypyruvate + L-glutamate | intracellular | 2.6.1.52 | BL05093 | -
3-Phospho-D-glycerate:NAD+ 2-oxidoreductase | H(+) + NADH(2-) + 3-phospho-hydroxypyruvate <=> 3-phospho-D-glycerate + NAD(+) | intracellular | 1.1.1.95 | BL00647 | -
2-Phospho-D-glycerate 2,3-phosphomutase | 3-phospho-D-glycerate <=> 2-phospho-D-glycerate | intracellular | 5.4.2.1, 5.4.2.4 | BL03467 or BL03733 | -
2-phospho-D-glycerate hydro-lyase (phosphoenolpyruvate-forming) | H2O + phosphoenolpyruvate <=> 2-phospho-D-glycerate | intracellular | 4.2.1.11 | BL03468 | -
(S)-malate:NAD+ oxidoreductase | H(+) + NADH(2-) + oxaloacetate <=> NAD(+) + (S)-malate | intracellular | 1.1.1.299, 1.1.1.37, 1.1.1.38 | BL00397 | -
Formate:NAD+ oxidoreductase | formate + NAD(+) <=> NADH(2-) + CO(2) | intracellular | 1.2.1.2 | BL02109 or BL05207 | -
pyruvate:ferredoxin 2-oxidoreductase (CoA-acetylating) | H(+) + CO(2) + reduced ferredoxin + acetyl-CoA(4-) <=> CoA + oxidized ferredoxin + pyruvate | intracellular | 1.2.7.-, 1.2.7.1 | BL01503 or BL01616 or BL01617 or BL01618 or BL01619 or BL01863 or BL03012 or BL03013 or BL03014 or BL03015 | -
ATP:pyruvate,water phosphotransferase | H2O + pyruvate + ATP <=> 2 H(+) + AMP + phosphoenolpyruvate + phosphate | intracellular | 2.7.9.2 | BL01065 or BL01998 or BL05212 or BL00402 | -
(2R)-O-phospho-3-sulfolactate sulfo-lyase | (2R)-2-O-phosphonato-3-sulfonatolactate(4-) <=> phosphoenolpyruvate + HSO(3)(-) | intracellular | 4.4.1.19 | BL02005 | -
phosphate:oxaloacetate carboxy-lyase (adding phosphate;phosphoenolpyruvate-forming) | H(+) + oxaloacetate + phosphate <=> CO(2) + H2O + phosphoenolpyruvate | intracellular | 4.1.1.31 | BL00839 | -
formate:NADP+ oxidoreductase | formate + NADP(+) <=> CO(2) + NADPH | intracellular | 1.2.1.2, 1.2.1.43 | BL02109 or BL05207 | -
S-(hydroxymethyl)glutathione dehydrogenase | H(+) + NADH(2-) + S-formylglutathionate(1-) <=> S-(hydroxymethyl)glutathione(1-) + NAD(+) | intracellular | 1.-.-.-, 1.1.1.284 | BL02473 | -
methanol:NAD+ oxidoreductase | H(+) + NADH(2-) + formaldehyde <=> methanol + NAD(+) | intracellular | 1.1.1.244 | BL00939 or BL00951 | -
Methanol:oxygen oxidereductase | hydrogen peroxide + formaldehyde <=> methanol + dioxygen | intracellular | 1.1.3.13 | BL00939 or BL00951 | -
methanol:ferricytochrome-c oxidoreductase | 2 H(+) + 2 ferrocytochrome c + formaldehyde <=> methanol + 2 ferricytochrome c | intracellular | 1.1.2.7 | BL00939 or BL00951 | -
acetyl-CoA:phosphate acetyltransferase | CoA + acetyl phosphate(2-) <=> acetyl-CoA(4-) + phosphate | intracellular | 2.3.1.8 | BL03905 | -
Acetate:CoA ligase (AMP-forming) | diphosphate(3-) + AMP + acetyl-CoA(4-) <=> CoA + acetate + ATP | intracellular | 6.2.1.1 | BL00440 or BL00550 or BL01993 | -
ATP:acetate phosphotransferase | acetyl phosphate(2-) + ADP <=> acetate + ATP | intracellular | 2.7.2.1, 2.7.2.15 | BL00419 | -
5,10-Methylenetetrahydrofolate:glycine hydroxymethyltransferase | (6R)-5,10-methylenetetrahydrofolate + H2O + glycine <=> L-serine + (6S)-5,6,7,8-tetrahydrofolate | intracellular | 2.1.2.1 | BL03991 or BL01562 | -
5,10-methylenetetrahydromethanopterin:glycine hydroxymethyltransferase | H2O + glycine + 5,10-methylenetetrahydromethanopterin(3-) <=> L-serine + 5,6,7,8-tetrahydromethanopterin(3-) | intracellular | 2.1.2.-, 2.1.2.1 | BL03991 | -
L-Serine:glyoxylate aminotransferase | L-serine + glyoxylate <=> glycine + 3-hydroxypyruvate | intracellular | 2.6.1.45 | BL03991 | -

Subsystem: Methane metabolism